Lactobacillus heilongjiangensis DSM 28069 (Tjmoutinho/Lactobacillus): Amino sugar and nucleotide sugar metabolism
Organism: Companilactobacillus heilongjiangensis
12 reactions and 13 genes.
The model file names no subsystems; reactions are grouped by the subsystem or pathway that their identifiers have in BiGG, VMH, KEGG or MetaCyc, so a group may be only a fragment of its pathway.

reaction | equation | compartment | EC | gene rule | PMID
CDP-3,6-dideoxy-D-glucose 2-epimerase | CDPparatose ⇌ CDPtyvelose | cytosol | 5.1.3.10 | 1074467_._3_._peg_._1196 | -
N-Acetyl-D-glucosamine 6-phosphate 2-epimerase | N-Acetyl-D-glucosamine 6-phosphate ⇌ N-Acetylmannosamine 6-phosphate | cytosol | 5.1.3.9 | 1074467_._3_._peg_._365 | -
ATP:N-acyl-D-mannosamine 6-phosphotransferase | ATP + N-Acetyl-D-mannosamine ⇌ ADP + H+ + N-Acetylmannosamine 6-phosphate | cytosol | 2.7.1.60 | 1074467_._3_._peg_._374 or 1074467_._3_._peg_._431 | -
UDP-N-acetylmuramate:NADP+ oxidoreductase | NADP + UDP-MurNAc ⇌ NADPH + H+ + UDP-N-acetylglucosamine enolpyruvate | cytosol | 1.1.1.158, 1.3.1.98 | 1074467_._3_._peg_._487 | -
Phosphoenolpyruvate:UDP-N-acetyl-D-glucosamine 1-carboxyvinyl-transferase | UDP-N-acetylglucosamine + Phosphoenolpyruvate ⇌ Phosphate + UDP-N-acetylglucosamine enolpyruvate | cytosol | 2.5.1.7 | 1074467_._3_._peg_._1490 or 1074467_._3_._peg_._1842 | -
Acetyl-CoA:D-glucosamine-1-phosphate N-acetyltransferase | Acetyl-CoA + D-Glucosamine1-phosphate → CoA + H+ + N-Acetyl-D-glucosamine1-phosphate | cytosol | 2.3.1.157 | 1074467_._3_._peg_._1831 and 1074467_._3_._peg_._1831 | -
UTP:N-acetyl-alpha-D-glucosamine-1-phosphate uridylyltransferase | UTP + N-Acetyl-D-glucosamine1-phosphate ⇌ PPi + UDP-N-acetylglucosamine | cytosol | 2.7.7.23 | (1074467_._3_._peg_._1831 and 1074467_._3_._peg_._1831) or 1074467_._3_._peg_._1051 | -
UDP-N-acetyl-D-glucosamine 2-epimerase | H2O + UDP-N-acetylglucosamine → UDP + N-Acetyl-D-mannosamine | cytosol | 3.2.1.183, 5.1.3.14 | 1074467_._3_._peg_._1196 | -
UDP-N-acetyl-D-glucosamine 4-epimerase | UDP-N-acetylglucosamine ⇌ UDP-N-acetyl-D-galactosamine | cytosol | 5.1.3.2, 5.1.3.7 | 1074467_._3_._peg_._2341 | -
UDP-N-acetyl-D-glucosamine 2-epimerase | UDP-N-acetylglucosamine ⇌ UDP-N-acetyl-D-mannosamine | cytosol | 5.1.3.14 | 1074467_._3_._peg_._1196 | -
D-Glucosamine 1-phosphate 1,6-phosphomutase | D-Glucosamine1-phosphate ⇌ D-Glucosamine phosphate | cytosol | 5.4.2.10 | 1074467_._3_._peg_._2276 or 1074467_._3_._peg_._483 | -
D-glucosamine-6-phosphate aminohydrolase (ketol isomerizing) | H2O + D-Glucosamine phosphate → NH3 + D-fructose-6-phosphate | cytosol | 3.5.99.6 | 1074467_._3_._peg_._152 | -

Genes: 1074467_._3_._peg_._1196, 1074467_._3_._peg_._2341, 1074467_._3_._peg_._374, 1074467_._3_._peg_._431, 1074467_._3_._peg_._152, 1074467_._3_._peg_._365, 1074467_._3_._peg_._487, 1074467_._3_._peg_._1490, 1074467_._3_._peg_._1842, 1074467_._3_._peg_._1831, 1074467_._3_._peg_._2276, 1074467_._3_._peg_._483, 1074467_._3_._peg_._1051